One subsystem of agita_genomic (mishakula-group/Dechloromonas_agitata_GSM), a genome-scale metabolic model of an organism or community that the file does not name: 19 reactions and 3 genes.

reaction | equation | compartment | EC | gene rule | PMID
Tryptamine:oxygen oxidoreductase(deaminating) | H2O-c0 + O2-c0 + Tryptamine-c0 → H2O2-c0 + NH3-c0 + Indoleacetaldehyde-c0 | cytosol | 1.4.3.4, 1.4.3.9 | NZ_KI912532_1_389072_387834 | -
Tyramine:oxygen oxidoreductase(deaminating)(flavin-containing) | H2O-c0 + O2-c0 + Tyramine-c0 → H2O2-c0 + NH3-c0 + 4-Hydroxyphenylacetaldehyde-c0 | cytosol | 1.4.3.4, 1.4.3.9 | NZ_KI912532_1_389072_387834 | -
4-Hydroxyphenylacetaldehyde:NAD+ oxidoreductase | H2O-c0 + NAD-c0 + 4-Hydroxyphenylacetaldehyde-c0 ⇌ 2 H+-c0 + NADH-c0 + 4-Hydroxyphenylacetate-c0 | cytosol | 1.2.1.29 | NZ_KI912532_1_1338042_1336594 or NZ_KI912532_1_1972421_1970919 | -
aminoacetone:oxygen oxidoreductase(deaminating) | H2O-c0 + O2-c0 + Aminoacetone-c0 → H2O2-c0 + NH3-c0 + 2-Oxopropanal-c0 | cytosol | 1.4.3.4, 1.4.3.9 | NZ_KI912532_1_389072_387834 | -
4-[(1R)-2-Amino-1-hydroxyethyl]-1,2-benzenediol:oxygen oxidoreductase(deaminating)(flavin-containing) | H2O-c0 + O2-c0 + Arterenol-c0 → H2O2-c0 + NH3-c0 + 3,4-Dihydroxymandelaldehyde-c0 | cytosol | 1.4.3.4, 1.4.3.9 | NZ_KI912532_1_389072_387834 | -
Phenethylamine:oxygen oxidoreductase (deaminating) | H2O-c0 + O2-c0 + Phenethylamine-c0 → H2O2-c0 + NH3-c0 + alpha-Tolualdehyde-c0 | cytosol | 1.4.3.4, 1.4.3.9 | NZ_KI912532_1_389072_387834 | -
5-Hydroxytryptamine:oxygen oxidoreductase(deaminating)(flavin-containing) | H2O-c0 + O2-c0 + Serotonin-c0 → H2O2-c0 + NH3-c0 + 5-Hydroxyindoleacetaldehyde-c0 | cytosol | 1.4.3.4, 1.4.3.9 | NZ_KI912532_1_389072_387834 | -
4-[(1R)-1-Hydroxy-2-(methylamino)ethyl]-1,2-benzenediol:oxygen oxidoreductase(deaminating)(flavin-containing) | H2O-c0 + O2-c0 + L-Adrenaline → H2O2-c0 + 3,4-Dihydroxymandelaldehyde-c0 + Methanamine-c0 | cytosol | 1.4.3.4, 1.4.3.9 | NZ_KI912532_1_389072_387834 | -
N-Acetylputrescine:oxygen oxidoreductase(deaminating)(flavin-containing) | H2O-c0 + O2-c0 + N-Acetylputrescine-c0 → H2O2-c0 + NH3-c0 + N4-Acetylaminobutanal-c0 | cytosol | 1.4.3.4, 1.4.3.9 | NZ_KI912532_1_389072_387834 | -
4-(2-Aminoethyl)-1,2-benzenediol:oxygen oxidoreductase(deaminating)(flavin-containing) | H2O-c0 + O2-c0 + Dopamine-c0 → H2O2-c0 + NH3-c0 + Protocatechuatealdehyde-c0 | cytosol | 1.4.3.4, 1.4.3.9 | NZ_KI912532_1_389072_387834 | -
N-Methylhistamine:oxygen oxidoreductase (deaminating) (copper-containing) | H2O-c0 + O2-c0 + 3-Methylhistamine-c0 → H2O2-c0 + NH3-c0 + Methylimidazoleacetaldehyde | cytosol | 1.4.3.4, 1.4.3.9 | NZ_KI912532_1_389072_387834 | -
3-Methoxytyramine:oxygen oxidoreductase (deaminating) (copper-containing) | H2O-c0 + O2-c0 + 3-Methoxytyramine-c0 → H2O2-c0 + NH3-c0 + 3-Methoxy-4-hydroxyphenylacetaldehyde-c0 | cytosol | 1.4.3.4, 1.4.3.9 | NZ_KI912532_1_389072_387834 | -
L-Normetanephrine:oxygen oxidoreductase (deaminating) (copper-containing) | H2O-c0 + O2-c0 + L-Normetanephrine-c0 → H2O2-c0 + NH3-c0 + 3-Methoxy-4-hydroxyphenylglycolaldehyde | cytosol | 1.4.3.4, 1.4.3.9 | NZ_KI912532_1_389072_387834 | -
L-Metanephrine:oxygen oxidoreductase (deaminating) (flavin-containing) | H2O-c0 + O2-c0 + L-Metanephrine → H2O2-c0 + Methanamine-c0 + 3-Methoxy-4-hydroxyphenylglycolaldehyde | cytosol | 1.4.3.4, 1.4.3.9 | NZ_KI912532_1_389072_387834 | -
3-Hydroxykynurenamine:oxygen oxidoreductase(deaminating)(flavin-containing) | O2-c0 + 3-Hydroxykynurenamine-c0 → H2O2-c0 + NH3-c0 + Quinoline-4,8-diol-c0 | cytosol | 1.4.3.4, 1.4.3.9 | NZ_KI912532_1_389072_387834 | -
5-Hydroxykynurenamine:oxygen oxidoreductase(deaminating)(flavin-containing) | O2-c0 + 5-Hydroxykynurenamine-c0 → H2O2-c0 + NH3-c0 + Quinoline-4,6-diol-c0 | cytosol | 1.4.3.4, 1.4.3.9 | NZ_KI912532_1_389072_387834 | -
didemethylcitalopram:oxygen oxidoreductase(deaminating)(flavin-containing) | H2O-c0 + O2-c0 + Didemethylcitalopram-c0 → H2O2-c0 + NH3-c0 + Citalopram aldehyde-c0 | cytosol | 1.4.3.4, 1.4.3.9 | NZ_KI912532_1_389072_387834 | -
Citalopram:oxygen oxidoreductase(deaminating)(flavin-containing) | H2O-c0 + O2-c0 + Citalopram → H2O2-c0 + Citalopram aldehyde-c0 + (CH3)2NH-c0 | cytosol | 1.4.3.4, 1.4.3.9 | NZ_KI912532_1_389072_387834 | -
Demethylcitalopram:oxygen oxidoreductase(deaminating)(flavin-containing) | H2O-c0 + O2-c0 + Demethylcitalopram-c0 → H2O2-c0 + Methanamine-c0 + Citalopram aldehyde-c0 | cytosol | 1.4.3.4, 1.4.3.9 | NZ_KI912532_1_389072_387834 | -

Genes: NZ_KI912532_1_389072_387834, NZ_KI912532_1_1338042_1336594, NZ_KI912532_1_1972421_1970919

Subsystem: TYR-DEG-4HPAC